Path2Models BMID000000140707: Pantothenate and CoA biosynthesis
Organism: Pyrococcus yayanosii (strain CH1 / JCM 16557)
10 reactions and 15 genes.
The model assigns no subsystems; reactions are grouped by the KEGG pathway of their KEGG reaction, so a group may be only a fragment of its pathway. Arrows are two-way because the pipeline did not curate directions.

1. ATP:dephospho-CoA 3'-phosphotransferase, EC 2.7.1.24
   H(+) + CoA + ADP <-> ATP + 3'-dephospho-CoA(2-)  (intracellular)
   Genes: PYCH_RS06185 [PYCH_12580] or MetaCyc_GHZ0_944_MONOMER or MetaCyc_GHZ0_1285_MONOMER

2. ATP:pantetheine-4'-phosphate adenylyltransferase, EC 2.7.7.3
   H(+) + ATP + D-pantetheine 4'-phosphate <-> diphosphate(3-) + 3'-dephospho-CoA(2-)  (intracellular)
   Genes: coaD [PYCH_10150] or MetaCyc_GHZ0_1034_MONOMER

3. Dephospho-CoA nucleotidohydrolase, EC 3.6.1.9
   H2O + 3'-dephospho-CoA(2-) <-> 2 H(+) + AMP + D-pantetheine 4'-phosphate  (intracellular)
   Genes: coaD [PYCH_10150]

4. N-[(R)-4'-Phosphopantothenoyl]-L-cysteine carboxy-lyase, EC 4.1.1.36
   H(+) + N-[(R)-4-phosphonatopantothenoyl]-L-cysteinate <-> CO(2) + D-pantetheine 4'-phosphate  (intracellular)
   Genes: coaBC [PYCH_11400] or MetaCyc_GHZ0_1162_MONOMER

5. (R)-4'-Phosphopantothenate:L-cysteine ligase, EC 6.3.2.5
   H(+) + diphosphate(3-) + AMP + N-[(R)-4-phosphonatopantothenoyl]-L-cysteinate <-> ATP + (R)-4'-phosphopantothenate + L-cysteine zwitterion  (intracellular)
   Genes: coaBC [PYCH_11400]

6. (R)-4'-Phosphopantothenate:L-cysteine ligase, EC 6.3.2.5
   (R)-4'-phosphopantothenate + L-cysteine zwitterion + CTP(3-) <-> H(+) + diphosphate(3-) + CMP + N-[(R)-4-phosphonatopantothenoyl]-L-cysteinate  (intracellular)
   Genes: coaBC [PYCH_11400] or MetaCyc_GHZ0_1162_MONOMER

7. (R)-4-phosphopantoate:beta-alanine ligase (AMP-forming), EC 6.3.2.36
   H(+) + diphosphate(3-) + AMP + (R)-4'-phosphopantothenate <-> beta-alanine zwitterion + (R)-4-phosphonatopantoate + ATP  (intracellular)
   Genes: PYCH_RS01430 [PYCH_03000] or MetaCyc_GHZ0_303_MONOMER

8. ATP:(R)-pantoate 4-phosphotransferase, EC 2.7.1.169
   H(+) + (R)-4-phosphonatopantoate + ADP <-> ATP + (R)-pantoate  (intracellular)
   Genes: PYCH_RS00425 [PYCH_00900] or MetaCyc_GHZ0_91_MONOMER

9. (R)-Pantoate:NADP+ 2-oxidoreductase, EC 1.1.1.169
   H(+) + NADPH + 2-dehydropantoate <-> NADP(+) + (R)-pantoate  (intracellular)
   Genes: PYCH_RS03610 [PYCH_07360] or MetaCyc_GHZ0_756_MONOMER

10. 5,10-Methylenetetrahydrofolate:3-methyl-2-oxobutanoate hydroxymethyltransferase, EC 2.1.2.11
   (6R)-5,10-methylenetetrahydrofolate + H2O + 3-methyl-2-oxobutanoate <-> (6S)-5,6,7,8-tetrahydrofolate + 2-dehydropantoate  (intracellular)
   Genes: panB [PYCH_03720] or MetaCyc_GHZ0_378_MONOMER

Genes: PYCH_RS06185, MetaCyc_GHZ0_944_MONOMER, MetaCyc_GHZ0_1285_MONOMER, coaBC, MetaCyc_GHZ0_1162_MONOMER, PYCH_RS03610, MetaCyc_GHZ0_756_MONOMER, panB, MetaCyc_GHZ0_378_MONOMER, coaD, MetaCyc_GHZ0_1034_MONOMER, PYCH_RS01430, MetaCyc_GHZ0_303_MONOMER, PYCH_RS00425, MetaCyc_GHZ0_91_MONOMER